# Butanoate metabolism - Pseudomonas aeruginosa c7447m
KEGG pathway paec00650
Organism: Pseudomonas aeruginosa c7447m (Prokaryotes > Bacteria > other Gammaproteobacteria > Pseudomonas)
The steps and any description are KEGG's general ones. This genome's genes are matched to them by orthology.
Class: Metabolism > Carbohydrate metabolism

## Ketone body biosynthesis, acetyl-CoA => acetoacetate/3-hydroxybutyrate/acetone (module M00088, partly present)
(1) Acetyl-CoA <=> Acetoacetyl-CoA. 2 Acetyl-CoA <=> CoA + Acetoacetyl-CoA (R00238, EC 2.3.1.9). Catalysed by acetyl-CoA C-acetyltransferase: M802_1781, M802_2062, M802_2623, M802_4052, M802_4949.
(2) Acetoacetyl-CoA + Acetyl-CoA => (S)-3-Hydroxy-3-methylglutaryl-CoA. Reaction R01978. No gene is listed for this step.
(3) (S)-3-Hydroxy-3-methylglutaryl-CoA => Acetoacetate + Acetyl-CoA. (S)-3-Hydroxy-3-methylglutaryl-CoA <=> Acetyl-CoA + Acetoacetate (R01360, EC 4.1.3.4). Catalysed by hydroxymethylglutaryl-CoA lyase: M802_2072.
(4) Acetoacetate <=> (R)-3-Hydroxybutanoate. (R)-3-Hydroxybutanoate + NAD+ <=> Acetoacetate + NADH + H+ (R01361, EC 1.1.1.30). Catalysed by 3-hydroxybutyrate dehydrogenase: bdhA (M802_2064).
(5) From the product of step 3: Acetoacetate => Acetone. Reaction R01366. No gene is listed for this step.

## Further reactions
4-Aminobutanoate <=> Succinate semialdehyde. 4-Aminobutanoate + 2-Oxoglutarate <=> Succinate semialdehyde + L-Glutamate (R01648, EC 2.6.1.19). Catalysed by 5-aminovalerate/4-aminobutyrate aminotransferase: gabT (M802_271).
Succinate semialdehyde => Succinate. Succinate semialdehyde + NAD+ + H2O <=> Succinate + NADH + H+ (R00713, EC 1.2.1.16). Catalysed by succinate-semialdehyde dehydrogenase / glutarate-semialdehyde dehydrogenase: M802_270.
Succinate semialdehyde => Succinate. Succinate semialdehyde + NADP+ + H2O <=> Succinate + NADPH + H+ (R00714, EC 1.2.1.16, 1.2.1.79). Catalysed by succinate-semialdehyde dehydrogenase / glutarate-semialdehyde dehydrogenase: M802_270.
Acetoacetate <=> Acetoacetyl-CoA. Succinyl-CoA + Acetoacetate <=> Succinate + Acetoacetyl-CoA (R00410, EC 2.8.3.5). Catalysed by 3-oxoacid CoA-transferase subunit A: M802_2060; 3-oxoacid CoA-transferase subunit B: M802_2061.
Acetoacetate => Acetoacetyl-CoA. ATP + Acetoacetate + CoA <=> AMP + Diphosphate + Acetoacetyl-CoA (R01357, EC 6.2.1.16). Catalysed by acetoacetyl-CoA synthetase: M802_2058.
Succinate <=> Fumarate. Quinone + Succinate <=> Hydroquinone + Fumarate (R02164, EC 1.3.5.1). Catalysed by succinate dehydrogenase flavoprotein subunit: sdhA (M802_1625); succinate dehydrogenase iron-sulfur subunit: M802_1626; succinate dehydrogenase cytochrome b subunit: sdhC (M802_1623); succinate dehydrogenase membrane anchor subunit: sdhD (M802_1624).
Pyruvate => (S)-2-Acetolactate. (S)-2-Acetolactate + CO2 <=> 2 Pyruvate (R00226, EC 2.2.1.6). Catalysed by acetolactate synthase I/II/III large subunit: M802_1455, M802_2097, M802_3628, M802_4310, ilvB (M802_4857); acetolactate synthase I/III small subunit: ilvN (M802_4856).
(R)-Acetoin <=> (R,R)-Butane-2,3-diol. (R,R)-Butane-2,3-diol + NAD+ <=> (R)-Acetoin + NADH + H+ (R02946, EC 1.1.1.4). Catalysed by (R,R)-butanediol dehydrogenase / meso-butanediol dehydrogenase / diacetyl reductase: M802_4225, M802_4283; meso-butanediol dehydrogenase / (S,S)-butanediol dehydrogenase / diacetyl reductase: M802_4278; alcohol / (R,R)-butanediol / aldehyde dehydrogenase: M802_2182.
Diacetyl => (R)-Acetoin. (R)-Acetoin + NAD+ <=> Diacetyl + NADH + H+ (R02855, EC 1.1.1.303). Catalysed by (R,R)-butanediol dehydrogenase / meso-butanediol dehydrogenase / diacetyl reductase: M802_4225, M802_4283; meso-butanediol dehydrogenase / (S,S)-butanediol dehydrogenase / diacetyl reductase: M802_4278.
Diacetyl => (S)-Acetoin. Diacetyl + NADH + H+ <=> (S)-Acetoin + NAD+ (R09078, EC 1.1.1.304). Catalysed by meso-butanediol dehydrogenase / (S,S)-butanediol dehydrogenase / diacetyl reductase: M802_4278.
(S)-Acetoin <=> (S,S)-Butane-2,3-diol. (S,S)-Butane-2,3-diol + NAD+ <=> (S)-Acetoin + NADH + H+ (R03707, EC 1.1.1.76). Catalysed by meso-butanediol dehydrogenase / (S,S)-butanediol dehydrogenase / diacetyl reductase: M802_4278.
Butanoyl-CoA => Crotonoyl-CoA. Butanoyl-CoA + FAD <=> FADH2 + Crotonoyl-CoA (R01175, EC 1.3.8.1). Catalysed by butyryl-CoA dehydrogenase: M802_2622.
Crotonoyl-CoA => Butanoyl-CoA. Butanoyl-CoA + NAD+ <=> Crotonoyl-CoA + NADH + H+ (R01171, EC 1.3.1.44). Catalysed by enoyl-[acyl-carrier protein] reductase / trans-2-enoyl-CoA reductase (NAD+): M802_3052.
Crotonoyl-CoA <=> (S)-3-Hydroxybutanoyl-CoA. (S)-3-Hydroxybutanoyl-CoA <=> Crotonoyl-CoA + H2O (R03026, EC 4.2.1.17). Catalysed by enoyl-CoA hydratase: M802_1671, M802_3712; 3-hydroxyacyl-CoA dehydrogenase / enoyl-CoA hydratase / 3-hydroxybutyryl-CoA epimerase: M802_1782; 3-hydroxyacyl-CoA dehydrogenase / enoyl-CoA hydratase / 3-hydroxybutyryl-CoA epimerase / enoyl-CoA isomerase: fadB (M802_3117).
(S)-3-Hydroxybutanoyl-CoA <=> Acetoacetyl-CoA. (S)-3-Hydroxybutanoyl-CoA + NAD+ <=> Acetoacetyl-CoA + NADH + H+ (R01975, EC 1.1.1.35). Catalysed by 3-hydroxyacyl-CoA dehydrogenase / enoyl-CoA hydratase / 3-hydroxybutyryl-CoA epimerase: M802_1782; 3-hydroxyacyl-CoA dehydrogenase / enoyl-CoA hydratase / 3-hydroxybutyryl-CoA epimerase / enoyl-CoA isomerase: fadB.
(S)-3-Hydroxybutanoyl-CoA <=> Acetoacetyl-CoA. (S)-3-Hydroxybutanoyl-CoA + NADP+ <=> Acetoacetyl-CoA + NADPH + H+ (R01976, EC 1.1.1.157). Catalysed by 3-hydroxybutyryl-CoA dehydrogenase: M802_1670, M802_3711.
(S)-3-Hydroxybutanoyl-CoA <=> (R)-3-Hydroxybutanoyl-CoA (R03276, EC 5.1.2.3). Catalysed by 3-hydroxyacyl-CoA dehydrogenase / enoyl-CoA hydratase / 3-hydroxybutyryl-CoA epimerase: M802_1782; 3-hydroxyacyl-CoA dehydrogenase / enoyl-CoA hydratase / 3-hydroxybutyryl-CoA epimerase / enoyl-CoA isomerase: fadB.
(R)-3-Hydroxybutanoyl-CoA <=> Crotonoyl-CoA. (R)-3-Hydroxybutanoyl-CoA <=> Crotonoyl-CoA + H2O (R03027, EC 4.2.1.55). Catalysed by 3-hydroxybutyryl-CoA dehydratase: M802_3417.
(R)-3-Hydroxybutanoyl-CoA <=> Poly-beta-hydroxybutyrate. n (R)-3-Hydroxybutanoyl-CoA <=> Poly-beta-hydroxybutyrate + n CoA (R04254, EC 2.3.1.304). Catalysed by poly[(R)-3-hydroxyalkanoate] polymerase subunit PhaC: phaC (M802_5227), phaC (M802_5229).
2-Hydroxyglutarate <=> 2-Hydroxyglutaryl-CoA. Acetyl-CoA + 2-Hydroxyglutarate <=> Acetate + 2-Hydroxyglutaryl-CoA (R04000, EC 2.8.3.12). Catalysed by glutaconate CoA-transferase, subunit A: catI (M802_231); glutaconate CoA-transferase, subunit B: catJ (M802_232).
Succinyl-CoA <=> Succinate. Succinyl-CoA + Acetate <=> Acetyl-CoA + Succinate (R10343, EC 2.8.3.18). Catalysed by succinyl-CoA:acetate CoA-transferase: M802_5631.
meso-2,3-Butanediol <=> (S)-Acetoin. meso-2,3-Butanediol + NAD+ <=> (S)-Acetoin + NADH + H+ (R10504, EC 1.1.1.-). Catalysed by (R,R)-butanediol dehydrogenase / meso-butanediol dehydrogenase / diacetyl reductase: M802_4225, M802_4283.
meso-2,3-Butanediol <=> (R)-Acetoin. meso-2,3-Butanediol + NAD+ <=> (R)-Acetoin + NADH + H+ (R10505, EC 1.1.1.-). Catalysed by meso-butanediol dehydrogenase / (S,S)-butanediol dehydrogenase / diacetyl reductase: M802_4278.

## Compounds on the reference map, across all species
Pyruvate; Acetyl-CoA; L-Glutamate; 2-Oxoglutarate; Succinate; Succinyl-CoA; Fumarate; Methanol; Butanoyl-CoA; Acetoacetate; Acetone; Succinate semialdehyde; Butanoic acid; Acetoacetyl-CoA; 4-Aminobutanoate; (S)-3-Hydroxy-3-methylglutaryl-CoA; (R)-Malate; Diacetyl; (R)-Acetoin; Crotonoyl-CoA; 4-Hydroxybutanoic acid; (R)-3-Hydroxybutanoate; (S)-3-Hydroxybutanoyl-CoA; Maleic acid; Butanal; (S)-Acetoin; Propan-2-ol; Vinylacetyl-CoA; Glutaconyl-1-CoA; Butanoylphosphate; 2-Hydroxyglutarate; (R,R)-Butane-2,3-diol; (S,S)-Butane-2,3-diol; 2-Hydroxyglutaryl-CoA; (R)-3-Hydroxybutanoyl-CoA; (R)-3-((R)-3-Hydroxybutanoyloxy)butanoate; (S)-2-Acetolactate; 1-Butanol; Poly-beta-hydroxybutyrate; 3-Butynoate; 3-Butyn-1-al; 3-Butyn-1-ol; 4-Hydroxybutyryl-CoA; Methyl acetate; meso-2,3-Butanediol; Propane; Butane

## Related pathways
Glycolysis / Gluconeogenesis; Citrate cycle (TCA cycle); Alanine, aspartate and glutamate metabolism; Arginine and proline metabolism; Pyruvate metabolism; Vitamin B6 metabolism
